SRR9274664.asm1 (Gibbons-Lab/2021_microbiome_course_data): Glyoxylate Metabolism
Organism: an organism or community that the file does not name
4 reactions and 2 genes.
The model file names no subsystems; reactions are grouped by the subsystem or pathway that their identifiers have in BiGG, VMH, KEGG or MetaCyc, so a group may be only a fragment of its pathway.

1. Dehydroglycine Hydratase
   Dehydroglycine + H2O + H+ => Glyoxylate + Ammonium  (cytosol)
   Genes: none (spontaneous)

2. Glycolate dehydrogenase (NAD), EC 1.1.1.26, 1.1.1.29, 1.1.1.79
   Glyoxylate + H+ + NADH => Glycolate + NAD+  (cytosol)
   Genes: k141_13_61

3. Glycolate dehydrogenase (NADP), EC 1.1.1.79
   Glyoxylate + H+ + NADPH => Glycolate + NADP+  (cytosol)
   Genes: k141_13_61

4. Glycerate kinase, EC 2.7.1.31
   ATP + (R)-Glycerate => 3-Phospho-D-glycerate + ADP + H+  (cytosol)
   Genes: k141_13_121